One subsystem of 326522.8 (emmamglass/ProbioticsAndWomensHealth), a genome-scale metabolic model of Neisseria animaloris: 7 reactions and 2 genes.
The model file names no subsystems; reactions are grouped by the subsystem or pathway that their identifiers have in BiGG, VMH, KEGG or MetaCyc, so a group may be only a fragment of its pathway.
Identifiers like hoh:Hoch_5279 are KEGG genes, often of other species, which seem to stand in for this genome's matching genes.

1. 4-fluorobenzoate,NADH:oxygen oxidoreductase (1,2-hydroxylating), EC 1.14.12.10
   4-Fluorobenzoate + NADH + O2 + H+ ⇌ 4-Fluorocyclohexadiene-cis,cis-1,2-diol-1-carboxylate + NAD  (cytosol)
   Genes: hoh:Hoch_5279

2. 2-fluorobenzoate,NADH:oxygen oxidoreductase (1,2-hydroxylating), EC 1.14.12.10
   2-Fluorobenzoate + NADH + O2 + H+ ⇌ 2-Fluorocyclohexadiene-cis,cis-1,2-diol-1-carboxylate + NAD  (cytosol)
   Genes: hoh:Hoch_5279

3. 3-fluorobenzoate,NADH:oxygen oxidoreductase (1,2-hydroxylating), EC 1.14.12.10
   3-Fluorobenzoate + NADH + O2 + H+ ⇌ 3-Fluorocyclohexadiene-cis,cis-1,2-diol-1-carboxylate + NAD  (cytosol)
   Genes: hoh:Hoch_5279

4. 2-fluorobenzoate,NADH:oxygen oxidoreductase (1,2-hydroxylating), EC 1.14.12.10
   NADH + O2 + H+ + 2-Fluorobenzoate ⇌ 6-Fluorocyclohexadiene-cis,cis-1,2-diol-1-carboxylate + NAD  (cytosol)
   Genes: hoh:Hoch_5279

5. 3-fluorobenzoate,NADH:oxygen oxidoreductase (1,2-hydroxylating), EC 1.14.12.10
   NADH + O2 + H+ + 3-Fluorobenzoate ⇌ 5-Fluorocyclohexadiene-cis,cis-1,2-diol-1-carboxylate + NAD  (cytosol)
   Genes: hoh:Hoch_5279

6. 5-fluoromuconolactone lactonohydrolase, EC 3.1.1.45
   5-Fluoromuconolactone + H2O ⇌ F- + 2 H+ + Maleylacetate  (cytosol)
   Genes: mfu:LILAB_10845

7. 4-fluoromuconolactone lactonohydrolase, EC 3.1.1.45
   4-Fluoromuconolactone + H2O ⇌ 2 H+ + F- + Maleylacetate  (cytosol)
   Genes: mfu:LILAB_10845

Genes: hoh:Hoch_5279, mfu:LILAB_10845

Subsystem: Fluorobenzoate degradation